SRR9206200.asm1 (Gibbons-Lab/2021_microbiome_course_data): Amino acids and related molecules
Organism: an organism or community that the file does not name
13 reactions and 12 genes.
The model file names no subsystems; reactions are grouped by the subsystem or pathway that their identifiers have in BiGG, VMH, KEGG or MetaCyc, so a group may be only a fragment of its pathway.

- (R)-2,3-Dihydroxy-3-methylpentanoate → R 2 Oxo 3 methylpentanoate + H2O in the cytosol. Dihydroxy acid dehydratase  2 3 dihydroxy 3 methylpentanoate, encoded by k141_26_32.
- H2O + L-Isoleucine + Nicotinamide adenine dinucleotide ⇌ R 2 Oxo 3 methylpentanoate + H+ + Nicotinamide adenine dinucleotide - reduced + Ammonium in the cytosol. Isoleucine dehydrogenase (EC 1.4.1.20, 1.4.1.9), no gene assigned.
- L-Glutamine + 5-[(5-phospho-1-deoxyribulos-1-ylamino)methylideneamino]-1-(5-phosphoribosyl)imidazole-4-carboxamide → 5-Amino-1-(5-Phospho-D-ribosyl)imidazole-4-carboxamide + D-erythro-1-(Imidazol-4-yl)glycerol 3-phosphate + L-Glutamate + H+ in the cytosol. Imidazole glycerol 3 phosphate synthase (EC 2.4.2.-, 4.1.3.-), encoded by k141_42_34 or (k141_42_32 and k141_42_34).
- D-erythro-1-(Imidazol-4-yl)glycerol 3-phosphate → H2O + 3-(Imidazol-4-yl)-2-oxopropyl phosphate in the cytosol. Imidazoleglycerol phosphate dehydratase (EC 4.2.1.19), encoded by k141_42_31.
- L-Glutamate + 3-(Imidazol-4-yl)-2-oxopropyl phosphate ⇌ 2-Oxoglutarate + L-Histidinol phosphate in the cytosol. Histidinol phosphate transaminase (EC 2.6.1.9), encoded by k141_42_30.
- 2-Oxoglutarate + L Ornithine → L-Glutamate 5-semialdehyde + L-Glutamate in the cytosol. Ornithine transaminase (EC 2.6.1.13), encoded by k141_40_13.
- 4-Imidazolone-5-propanoate + H2O → N-Formimidoyl-L-glutamate in the cytosol. Imidazolonepropionase (EC 3.5.2.7), encoded by k141_35_16.
- Carbamoyl phosphate + L Ornithine ⇌ L-Citrulline + H+ + Phosphate in the cytosol. Ornithine carbamoyltransferase (EC 2.1.3.3), encoded by k141_55_190.
- H2O + 1-(5-Phosphoribosyl)-AMP → 1-(5-Phosphoribosyl)-5-[(5-phosphoribosylamino)methylideneamino]imidazole-4-carboxamide in the cytosol. Phosphoribosyl AMP cyclohydrolase (EC 3.5.4.19), encoded by k141_42_35.
- L-Cysteine + H2O → Hydrogen sulfide + Ammonium + Pyruvate in the cytosol. Tryptophanase  L cysteine (EC 4.4.1.1, 4.4.1.28, 4.4.1.8), encoded by k141_66_126.
- 2-keto-4-methylthiobutyrate + L-Aspartate → L-Methionine + Oxaloacetate in the cytosol. 2 keto 4 methylthiobutyrate transamination, encoded by k141_35_40.
- Hydrogen peroxide + L-Methionine → H2O + L Methionine S oxide in the cytosol. L methionine S oxide reductase  H2O2, encoded by k141_35_17.
- L Methionine S oxide + Reduced thioredoxin → H2O + L-Methionine + Oxidized thioredoxin in the cytosol. L methionine S oxide reductase  trdrd (EC 1.8.4.13, 1.8.4.14), encoded by k141_35_17.